One subsystem of Lactobacillus reuteri strain KLR2007 (Tjmoutinho/Lactobacillus), a genome-scale metabolic model of Limosilactobacillus reuteri: 10 reactions and 8 genes.
The model file names no subsystems; reactions are grouped by the subsystem or pathway that their identifiers have in BiGG, VMH, KEGG or MetaCyc, so a group may be only a fragment of its pathway.

1. N-Ribosylnicotinamide:orthophosphate ribosyltransferase, EC 2.4.2.1
   Phosphate + N-Ribosylnicotinamide <=> H+ + Nicotinamide + Ribose 1-phosphate  (cytosol)
   Genes: 1598_._298_._peg_._1276

2. Nicotinate D-ribonucleoside:orthophosphate ribosyltransferase, EC 2.4.2.1
   Phosphate + Nicotinate D-ribonucleoside <=> H+ + Niacin + Ribose 1-phosphate  (cytosol)
   Genes: 1598_._298_._peg_._1276

3. Nicotinate D-ribonucleotide:diphosphate phosphoribosyltransferase, EC 2.4.2.11
   PPi + Nicotinate ribonucleotide <=> PRPP + Niacin  (cytosol)
   Genes: 1598_._298_._peg_._246

4. Nicotinate-nucleotide:pyrophosphate phosphoribosyltransferase (carboxylating), EC 2.4.2.19
   H+ + PRPP + Quinolinate => CO2 + PPi + Nicotinate ribonucleotide  (cytosol)
   Genes: 1598_._298_._peg_._1109

5. ATP:nicotinamide-nucleotide adenylyltransferase, EC 2.7.7.1, 2.7.7.18
   ATP + Nicotinate ribonucleotide <=> PPi + Deamido-NAD  (cytosol)
   Genes: 1598_._298_._peg_._485 or 1598_._298_._peg_._485

6. deamido-NAD+:ammonia ligase (AMP-forming), EC 6.3.1.5, 6.3.5.1
   ATP + NH3 + Deamido-NAD => NAD + PPi + AMP + 2 H+  (cytosol)
   Genes: 1598_._298_._peg_._247

7. ATP:N-ribosylnicotinamide 5'-phosphotransferase, EC 2.7.1.22
   ATP + N-Ribosylnicotinamide <=> ADP + H+ + Nicotinamide ribonucleotide  (cytosol)
   Genes: 1598_._298_._peg_._759

8. ATP:nicotinamide-nucleotide adenylyltransferase, EC 2.7.7.1, 2.7.7.18
   ATP + Nicotinamide ribonucleotide <=> NAD + PPi  (cytosol)
   Genes: 1598_._298_._peg_._485

9. ATP:NAD+ 2'-phosphotransferase, EC 2.7.1.23
   ATP + NAD <=> NADP + ADP + H+  (cytosol)
   Genes: 1598_._298_._peg_._1941

10. 2,6-dihydroxypseudooxynicotinehydrolase, EC 3.7.1.-, 3.7.1.19
   H2O + 2,6-Dihydroxypseudooxynicotine <=> H+ + 2,6-Dihydroxypyridine + 4-Methylaminobutyrate  (cytosol)
   Genes: 1598_._298_._peg_._580

Genes: 1598_._298_._peg_._1109, 1598_._298_._peg_._485, 1598_._298_._peg_._1276, 1598_._298_._peg_._246, 1598_._298_._peg_._759, 1598_._298_._peg_._1941, 1598_._298_._peg_._580, 1598_._298_._peg_._247

Subsystem: Nicotinate and nicotinamide metabolism